A KEGG organism pathway
Organism: Brucella suis bv. 3 (Prokaryotes > Bacteria > Alphaproteobacteria > Brucella)
Derived from the reference map by orthology, which does not show that the pathway is active here.

Reaction sequence 1:
Step 1: D-Fructose 6-phosphate <=> D-Mannose 6-phosphate. D-Mannose 6-phosphate <=> D-Fructose 6-phosphate (R00772, EC 5.3.1.8). Catalysed by mannose-1-phosphate guanylyltransferase / mannose-6-phosphate isomerase: DK67_2354; mannose-6-phosphate isomerase: DK67_1464.
Step 2: D-Mannose 6-phosphate <=> D-Mannose 1-phosphate (R01818, EC 5.4.2.8). Catalysed by phosphomannomutase: DK67_1462, DK67_2355.
Step 3: D-Mannose 1-phosphate => GDP-mannose. GTP + D-Mannose 1-phosphate <=> Diphosphate + GDP-mannose (R00885, EC 2.7.7.13). Catalysed by mannose-1-phosphate guanylyltransferase: DK67_1463; mannose-1-phosphate guanylyltransferase / mannose-6-phosphate isomerase: DK67_2354.

Reaction sequence 2:
Step 1: GDP-mannose => GDP-4-dehydro-6-deoxy-D-mannose. GDP-mannose <=> GDP-4-dehydro-6-deoxy-D-mannose + H2O (R00888, EC 4.2.1.47). Catalysed by GDPmannose 4,6-dehydratase: gmd (DK67_1451), gmd (DK67_2426).
Step 2: GDP-4-dehydro-6-deoxy-D-mannose => GDP-L-fucose. GDP-L-fucose + NADP+ <=> GDP-4-dehydro-6-deoxy-D-mannose + NADPH + H+ (R05692, EC 1.1.1.271). Catalysed by GDP-L-fucose synthase: ger1 (DK67_2425).

Further reactions:
* D-Fructose => D-Fructose 6-phosphate. ATP + D-Fructose <=> ADP + D-Fructose 6-phosphate (R00760, EC 2.7.1.4). Catalysed by fructokinase: DK67_80.
* D-Fructose 1,6-bisphosphate => D-Fructose 6-phosphate. D-Fructose 1,6-bisphosphate + H2O <=> D-Fructose 6-phosphate + Orthophosphate (R00762, EC 3.1.3.11). Catalysed by fructose-1,6-bisphosphatase I: DK67_2826; fructose-1,6-bisphosphatase II / sedoheptulose-1,7-bisphosphatase: glpX (DK67_1025).
* D-Fructose 1,6-bisphosphate <=> D-Glyceraldehyde 3-phosphate. D-Fructose 1,6-bisphosphate <=> Glycerone phosphate + D-Glyceraldehyde 3-phosphate (R01068, EC 4.1.2.13). Catalysed by fructose-bisphosphate aldolase, class II: fba (DK67_2825).
* D-Glyceraldehyde 3-phosphate <=> Glycerone phosphate (R01015, EC 5.3.1.1). Catalysed by triosephosphate isomerase (TIM): tpiA (DK67_1150).
* D-Fructose 1-phosphate <=> Glycerone phosphate + D-Glyceraldehyde (R02568, EC 4.1.2.13). Catalysed by fructose-bisphosphate aldolase, class II: fba.
* D-Mannose => D-Mannose 6-phosphate. Protein N(pi)-phospho-L-histidine + D-Mannose <=> Protein histidine + D-Mannose 6-phosphate (R02630, EC 2.7.1.191). Catalysed by mannose PTS system EIIA component: DK67_273.
* 2,4-Diketo-3-deoxy-L-fuconate => (S)-Lactate. 2,4-Diketo-3-deoxy-L-fuconate + H2O <=> (S)-Lactate + Pyruvate (R10691, EC 3.7.1.26). Catalysed by 2,4-didehydro-3-deoxy-L-rhamnonate hydrolase: DK67_1995.
* alpha-D-Glucose <=> D-Fructose (R00878, EC 5.3.1.5). Catalysed by xylose isomerase: xylA (DK67_1472).
* L-Fuculose 1-phosphate => (S)-Lactaldehyde + Glycerone phosphate. L-Fuculose 1-phosphate <=> Glycerone phosphate + (S)-Lactaldehyde (R02262, EC 4.1.2.17). Catalysed by L-fuculose-phosphate aldolase: DK67_3055.
* L-Fuconate => 2-Dehydro-3-deoxy-L-fuconate. L-Fuconate <=> 2-Dehydro-3-deoxy-L-fuconate + H2O (R03688, EC 4.2.1.68). Catalysed by L-fuconate dehydratase: DK67_1994.
* 2-Dehydro-3-deoxy-L-fuconate => 2,4-Diketo-3-deoxy-L-fuconate. 2-Dehydro-3-deoxy-L-fuconate + NAD+ <=> 2,4-Diketo-3-deoxy-L-fuconate + NADH + H+ (R10690, EC 1.1.1.434). Catalysed by 2-dehydro-3-deoxy-L-fuconate 4-dehydrogenase: bdh2 (DK67_1996).
* alpha-L-Fucopyranose <=> beta-L-Fucopyranose (R10764, EC 5.1.3.29). Catalysed by L-fucose mutarotase: DK67_961.
* D-Mannitol 1-phosphate <=> Mannitol. D-Mannitol 1-phosphate + H2O <=> Mannitol + Orthophosphate (R02167, EC 3.1.3.22). Catalysed by mannitol-1-/sugar-/sorbitol-6-phosphatase: DK67_1764.

Name of this pathway: Fructose and mannose metabolism - Brucella suis bv. 3
KEGG pathway bsz00051
Class: Metabolism > Carbohydrate metabolism

Modules complete in this genome:
* GDP-L-Fuc biosynthesis, GDP-Man => GDP-L-Fuc (M01016)
* GDP-Man biosynthesis, Fru-6P => GDP-Man (M01000)
